# Folate biosynthesis - Amycolatopsis sp. CA-230715
KEGG pathway amyz00790
Organism: Amycolatopsis sp. CA-230715 (Prokaryotes > Bacteria > Actinomycetota > Amycolatopsis)
Projected from a reference pathway through KEGG orthologs, so not all of it need apply to this organism.
Only part of this genome's gene assignments is listed here.
Class: Metabolism > Metabolism of cofactors and vitamins

Tetrahydrofolate biosynthesis, GTP => THF (module M00126, complete in this genome):
(1) GTP => Formamidopyrimidine nucleoside triphosphate. GTP + H2O <=> Formamidopyrimidine nucleoside triphosphate (R00428, EC 3.5.4.16). Catalysed by GTP cyclohydrolase IA: folE_1 (HUW46_01091), folE_2 (HUW46_02114), folE_3 (HUW46_04868).
(2) Formamidopyrimidine nucleoside triphosphate => 2,5-Diaminopyrimidine nucleoside triphosphate. Formamidopyrimidine nucleoside triphosphate + H2O <=> 2,5-Diaminopyrimidine nucleoside triphosphate + Formate (R05046, EC 3.5.4.16). Catalysed by GTP cyclohydrolase IA: folE_1, folE_2, folE_3.
(3) 2,5-Diaminopyrimidine nucleoside triphosphate <=> 2,5-Diamino-6-(5'-triphosphoryl-3',4'-trihydroxy-2'-oxopentyl)-amino-4-oxopyrimidine (R05048, EC 3.5.4.16). Catalysed by GTP cyclohydrolase IA: folE_1, folE_2, folE_3.
(4) 2,5-Diamino-6-(5'-triphosphoryl-3',4'-trihydroxy-2'-oxopentyl)-amino-4-oxopyrimidine => 7,8-Dihydroneopterin 3'-triphosphate. 7,8-Dihydroneopterin 3'-triphosphate + H2O <=> 2,5-Diamino-6-(5'-triphosphoryl-3',4'-trihydroxy-2'-oxopentyl)-amino-4-oxopyrimidine (R04639, EC 3.5.4.16). Catalysed by GTP cyclohydrolase IA: folE_1, folE_2, folE_3.
(5) 7,8-Dihydroneopterin 3'-triphosphate => Dihydroneopterin phosphate. Reaction R04638.
(6) Dihydroneopterin phosphate => 7,8-Dihydroneopterin. Reaction R04621.
  Alternative to steps 5-6: 7,8-Dihydroneopterin 3'-triphosphate => 7,8-Dihydroneopterin. 7,8-Dihydroneopterin 3'-triphosphate + 3 H2O <=> 7,8-Dihydroneopterin + 3 Orthophosphate (R04620, EC 3.1.3.1). Catalysed by alkaline phosphatase: phoA (HUW46_06468); alkaline phosphatase D: phoD_1 (HUW46_00807), phoD_2 (HUW46_03001).
(7) 7,8-Dihydroneopterin => 6-(Hydroxymethyl)-7,8-dihydropterin. 7,8-Dihydroneopterin <=> Glycolaldehyde + 6-(Hydroxymethyl)-7,8-dihydropterin (R03504, EC 4.1.2.25). Catalysed by 7,8-dihydroneopterin aldolase/epimerase/oxygenase: folB (HUW46_04870).
(8) 6-(Hydroxymethyl)-7,8-dihydropterin => 6-Hydroxymethyl-7,8-dihydropterin diphosphate. ATP + 6-(Hydroxymethyl)-7,8-dihydropterin <=> AMP + 6-Hydroxymethyl-7,8-dihydropterin diphosphate (R03503, EC 2.7.6.3). Catalysed by 2-amino-4-hydroxy-6-hydroxymethyldihydropteridine diphosphokinase: folK (HUW46_04871).
(9) From the product of step 7: 6-(Hydroxymethyl)-7,8-dihydropterin => Dihydropteroate. 6-(Hydroxymethyl)-7,8-dihydropterin + 4-Aminobenzoate <=> Dihydropteroate + H2O (R03066, EC 2.5.1.15). Catalysed by dihydropteroate synthase: folP1 (HUW46_04869); dihydropteroate synthase type 2: folP (HUW46_01975).
(10) From the product of step 8: 6-Hydroxymethyl-7,8-dihydropterin diphosphate => Dihydropteroate. 6-Hydroxymethyl-7,8-dihydropterin diphosphate + 4-Aminobenzoate <=> Diphosphate + Dihydropteroate (R03067, EC 2.5.1.15). Catalysed by dihydropteroate synthase: folP1; dihydropteroate synthase type 2: folP.
(11) Dihydropteroate => Dihydrofolate. ATP + Dihydropteroate + L-Glutamate <=> ADP + Orthophosphate + Dihydrofolate (R02237, EC 6.3.2.12, 6.3.2.17). Catalysed by dihydrofolate synthase / folylpolyglutamate synthase: folC (HUW46_00809).
(12) Dihydrofolate <=> Tetrahydrofolate. Tetrahydrofolate + NAD+ <=> Dihydrofolate + NADH + H+ (R00936, EC 1.5.1.3). Catalysed by dihydrofolate reductase: folA (HUW46_08405). Alternatively: Tetrahydrofolate + NADP+ <=> Dihydrofolate + NADPH + H+ (R00939, EC 1.5.1.3). Catalysed by dihydrofolate reductase: folA.

Further reactions:
  GTP => 2,5-Diamino-6-(5-phospho-D-ribosylamino)pyrimidin-4(3H)-one. GTP + 4 H2O <=> Formate + 2,5-Diamino-6-(5-phospho-D-ribosylamino)pyrimidin-4(3H)-one + 2 Orthophosphate (R00425, EC 3.5.4.25). Catalysed by 3,4-dihydroxy 2-butanone 4-phosphate synthase / GTP cyclohydrolase II: ribBA_1 (HUW46_06425), ribBA_2 (HUW46_07802), ribB (HUW46_08130).
  6-Carboxy-5,6,7,8-tetrahydropterin => 7-Carboxy-7-carbaguanine. 6-Carboxy-5,6,7,8-tetrahydropterin <=> 7-Carboxy-7-carbaguanine + Ammonia (R10002, EC 4.3.99.3). Catalysed by 7-carboxy-7-deazaguanine synthase: queE (HUW46_02115).
  GTP => (8S)-3',8-Cyclo-7,8-dihydroguanosine 5'-triphosphate. GTP + S-Adenosyl-L-methionine + Reduced acceptor <=> (8S)-3',8-Cyclo-7,8-dihydroguanosine 5'-triphosphate + 5'-Deoxyadenosine + L-Methionine + Acceptor (R09394, EC 4.1.99.22). Catalysed by GTP 3',8-cyclase: moaA2 (HUW46_05089).
  (8S)-3',8-Cyclo-7,8-dihydroguanosine 5'-triphosphate => Precursor Z. (8S)-3',8-Cyclo-7,8-dihydroguanosine 5'-triphosphate + H2O <=> Precursor Z + Diphosphate (R11372, EC 4.6.1.17). Catalysed by cyclic pyranopterin monophosphate synthase: moaC2 (HUW46_05084).
  7,8-Dihydroneopterin => 7,8-Dihydroxanthopterin. 7,8-Dihydroneopterin + Oxygen <=> 7,8-Dihydroxanthopterin + Formate + Glycolaldehyde (R11037, EC 1.13.11.81). Catalysed by 7,8-dihydroneopterin aldolase/epimerase/oxygenase: folB.
  7,8-Dihydroneopterin <=> 7,8-Dihydromonapterin (R11073, EC 5.1.99.8). Catalysed by 7,8-dihydroneopterin aldolase/epimerase/oxygenase: folB.
  Dihydrofolate <=> Folate. Dihydrofolate + NAD+ <=> Folate + NADH + H+ (R02235, EC 1.5.1.3). Catalysed by dihydrofolate reductase: folA.
  Folate => Tetrahydrofolate. Tetrahydrofolate + 2 NAD+ <=> Folate + 2 NADH + 2 H+ (R00937, EC 1.5.1.3). Catalysed by dihydrofolate reductase: folA.
  Tetrahydrofolate <=> THF-L-glutamate. ATP + Tetrahydrofolate + L-Glutamate <=> ADP + Orthophosphate + THF-L-glutamate (R00942, EC 6.3.2.17). Catalysed by dihydrofolate synthase / folylpolyglutamate synthase: folC.
  Folate => Tetrahydrofolate. Tetrahydrofolate + 2 NADP+ <=> Folate + 2 NADPH + 2 H+ (R00940, EC 1.5.1.3). Catalysed by dihydrofolate reductase: folA.
  Dihydrofolate <=> Folate. Dihydrofolate + NADP+ <=> Folate + NADPH + H+ (R02236, EC 1.5.1.3). Catalysed by dihydrofolate reductase: folA.
  7,8-Dihydrobiopterin => Tetrahydrobiopterin. Tetrahydrobiopterin + NADP+ <=> 7,8-Dihydrobiopterin + NADPH + H+ (R11765, EC 1.5.1.3). Catalysed by dihydrofolate reductase: folA.
  Chorismate => 4-Amino-4-deoxychorismate. Chorismate + L-Glutamine <=> 4-Amino-4-deoxychorismate + L-Glutamate (R01716, EC 2.6.1.85). Catalysed by para-aminobenzoate synthetase component II: trpG (HUW46_03820); para-aminobenzoate synthetase component I: pabB (HUW46_05386); para-aminobenzoate synthetase: menF (HUW46_02199).
  4-Amino-4-deoxychorismate => 4-Aminobenzoate. 4-Amino-4-deoxychorismate <=> 4-Aminobenzoate + Pyruvate (R05553, EC 4.1.3.38). Catalysed by 4-amino-4-deoxychorismate lyase: dat_1 (HUW46_04314).
  THF-polyglutamate <=> THF-polyglutamate. ATP + THF-polyglutamate(n) + L-Glutamate <=> ADP + Orthophosphate + THF-polyglutamate(n+1) (R04241, EC 6.3.2.17). Catalysed by dihydrofolate synthase / folylpolyglutamate synthase: folC.

Modules complete in this genome:
  Tetrahydrofolate biosynthesis, GTP => THF (M00126)
